Carbon metabolism - Mycobacterium tuberculosis CCDC5180
KEGG pathway mtl01200
Organism: Mycobacterium tuberculosis CCDC5180 (Prokaryotes > Bacteria > Actinomycetota > Mycobacterium)
Derived from the reference map by orthology, which does not show that the pathway is active here.
Class: Pathway map

Carbon metabolism is the most basic aspect of life. This map presents an overall view of central carbon metabolism, where the number of carbons is shown for each compound denoted by a circle, excluding a cofactor (CoA, CoM, THF, or THMPT) that is replaced by an asterisk. The map contains carbon utilization pathways of glycolysis (map00010), pentose phosphate pathway (map00030), and citrate cycle (map00020), and six known carbon fixation pathways (map00710 and map00720) as well as some pathways of methane metabolism (map00680). The six carbon fixation pathways are: (1) reductive pentose phosphate cycle (Calvin cycle) in plants and cyanobacteria that perform oxygenic photosynthesis, (2) reductive citrate cycle in photosynthetic green sulfur bacteria and some chemolithoautotrophs, (3) 3-hydroxypropionate bi-cycle in photosynthetic green nonsulfur bacteria, two variants of 4-hydroxybutyrate pathways in Crenarchaeota called (4) hydroxypropionate-hydroxybutyrate cycle and (5) dicarboxylate-hydroxybutyrate cycle, and (6) reductive acetyl-CoA pathway in methanogenic bacteria.

## Pentose phosphate pathway (Pentose phosphate cycle) (module M00004, complete in this genome)
1) beta-D-Glucose 6-phosphate => D-Glucono-1,5-lactone 6-phosphate. beta-D-Glucose 6-phosphate + NADP+ <=> D-Glucono-1,5-lactone 6-phosphate + NADPH + H+ (R02736, EC 1.1.1.363, 1.1.1.49). Catalysed by glucose-6-phosphate 1-dehydrogenase: CCDC5180_1025, CCDC5180_1334. Alternatively: beta-D-Glucose 6-phosphate + NAD+ <=> D-Glucono-1,5-lactone 6-phosphate + NADH + H+ (R10907, EC 1.1.1.363). Catalysed by glucose-6-phosphate 1-dehydrogenase: CCDC5180_1025, CCDC5180_1334.
2) D-Glucono-1,5-lactone 6-phosphate => 6-Phospho-D-gluconate. D-Glucono-1,5-lactone 6-phosphate + H2O <=> 6-Phospho-D-gluconate (R02035, EC 3.1.1.31). Catalysed by 6-phosphogluconolactonase: CCDC5180_1332.
3) 6-Phospho-D-gluconate => D-Ribulose 5-phosphate. 6-Phospho-D-gluconate + NADP+ <=> D-Ribulose 5-phosphate + CO2 + NADPH + H+ (R01528, EC 1.1.1.44). Catalysed by 6-phosphogluconate dehydrogenase: CCDC5180_1026, CCDC5180_1680. Alternatively: 6-Phospho-D-gluconate + NAD+ <=> D-Ribulose 5-phosphate + CO2 + NADH + H+ (R10221, EC 1.1.1.343). Catalysed by 6-phosphogluconate dehydrogenase: CCDC5180_1026, CCDC5180_1680.
4) D-Ribulose 5-phosphate <=> D-Xylulose 5-phosphate (R01529, EC 5.1.3.1). Catalysed by ribulose-phosphate 3-epimerase: CCDC5180_1296.
5) From the product of step 3: D-Ribulose 5-phosphate <=> D-Ribose 5-phosphate. D-Ribose 5-phosphate <=> D-Ribulose 5-phosphate (R01056, EC 5.3.1.6). Catalysed by ribose 5-phosphate isomerase B: CCDC5180_2246.
6) D-Ribose 5-phosphate + D-Xylulose 5-phosphate <=> Sedoheptulose 7-phosphate + D-Glyceraldehyde 3-phosphate. Sedoheptulose 7-phosphate + D-Glyceraldehyde 3-phosphate <=> D-Ribose 5-phosphate + D-Xylulose 5-phosphate (R01641, EC 2.2.1.1). Catalysed by transketolase: CCDC5180_1336.
7) Sedoheptulose 7-phosphate + D-Glyceraldehyde 3-phosphate <=> D-Erythrose 4-phosphate + D-Fructose 6-phosphate (R08575, EC 2.2.1.2). Catalysed by transaldolase: CCDC5180_1335.
8) D-Erythrose 4-phosphate + D-Xylulose 5-phosphate <=> D-Fructose 6-phosphate + D-Glyceraldehyde 3-phosphate. D-Fructose 6-phosphate + D-Glyceraldehyde 3-phosphate <=> D-Erythrose 4-phosphate + D-Xylulose 5-phosphate (R01067, EC 2.2.1.1). Catalysed by transketolase: CCDC5180_1336.
9) D-Fructose 6-phosphate <=> alpha-D-Glucose 6-phosphate. alpha-D-Glucose 6-phosphate <=> D-Fructose 6-phosphate (R13199, EC 5.3.1.9). Catalysed by glucose-6-phosphate isomerase: CCDC5180_0865.
10) alpha-D-Glucose 6-phosphate <=> beta-D-Glucose 6-phosphate (R02739, EC 5.3.1.9). Catalysed by glucose-6-phosphate isomerase: CCDC5180_0865.

## Glycolysis (Embden-Meyerhof pathway), glucose => pyruvate (module M00001, complete in this genome)
1) alpha-D-Glucose => alpha-D-Glucose 6-phosphate. ATP + alpha-D-Glucose <=> ADP + alpha-D-Glucose 6-phosphate (R01786, EC 2.7.1.2). Catalysed by glucokinase: CCDC5180_0600. Alternatively: Polyphosphate + alpha-D-Glucose <=> Polyphosphate + alpha-D-Glucose 6-phosphate (R02189, EC 2.7.1.63). Catalysed by polyphosphate glucokinase: CCDC5180_2453.
2) alpha-D-Glucose 6-phosphate <=> D-Fructose 6-phosphate. Reaction R13199 (CCDC5180_0865), as in step 9 of module M00004.
3) D-Fructose 6-phosphate => D-Fructose 1,6-bisphosphate. ATP + D-Fructose 6-phosphate <=> ADP + D-Fructose 1,6-bisphosphate (R00756, EC 2.7.1.11). Catalysed by 6-phosphofructokinase 2: CCDC5180_1853; ATP-dependent phosphofructokinase / diphosphate-dependent phosphofructokinase: CCDC5180_2730.
4) D-Fructose 1,6-bisphosphate <=> Glycerone phosphate + D-Glyceraldehyde 3-phosphate (R01068, EC 4.1.2.13). Catalysed by fructose-bisphosphate aldolase, class II: CCDC5180_0336.
5) Glycerone phosphate <=> D-Glyceraldehyde 3-phosphate. D-Glyceraldehyde 3-phosphate <=> Glycerone phosphate (R01015, EC 5.3.1.1). Catalysed by triosephosphate isomerase (TIM): CCDC5180_1325.
6) D-Glyceraldehyde 3-phosphate <=> 3-Phospho-D-glyceroyl phosphate. D-Glyceraldehyde 3-phosphate + Orthophosphate + NAD+ <=> 3-Phospho-D-glyceroyl phosphate + NADH + H+ (R01061, EC 1.2.1.12). Catalysed by glyceraldehyde 3-phosphate dehydrogenase (phosphorylating): CCDC5180_1323.
7) 3-Phospho-D-glyceroyl phosphate <=> 3-Phospho-D-glycerate. ATP + 3-Phospho-D-glycerate <=> ADP + 3-Phospho-D-glyceroyl phosphate (R01512, EC 2.7.2.3). Catalysed by phosphoglycerate kinase: CCDC5180_1324.
8) 3-Phospho-D-glycerate <=> 2-Phospho-D-glycerate. 2-Phospho-D-glycerate <=> 3-Phospho-D-glycerate (R01518, EC 5.4.2.11). Catalysed by 2,3-bisphosphoglycerate-dependent phosphoglycerate mutase: CCDC5180_0451.
9) 2-Phospho-D-glycerate <=> Phosphoenolpyruvate. 2-Phospho-D-glycerate <=> Phosphoenolpyruvate + H2O (R00658, EC 4.2.1.11). Catalysed by enolase 1/2/3: CCDC5180_0938.
10) Phosphoenolpyruvate => Pyruvate. ATP + Pyruvate <=> ADP + Phosphoenolpyruvate (R00200, EC 2.7.1.40). Catalysed by pyruvate kinase: CCDC5180_1482.

## Citrate cycle (TCA cycle, Krebs cycle) (module M00009, complete in this genome)
1) Acetyl-CoA + Oxaloacetate <=> Citrate. Citrate + CoA <=> Acetyl-CoA + H2O + Oxaloacetate (R00351, EC 2.3.3.1). Catalysed by citrate synthase: CCDC5180_0814, CCDC5180_0821, CCDC5180_1036.
2) Citrate => Isocitrate. Citrate <=> cis-Aconitate + H2O (R01325, EC 4.2.1.3). Catalysed by aconitate hydratase: CCDC5180_1363. Then: Isocitrate <=> cis-Aconitate + H2O (R01900, EC 4.2.1.3). Catalysed by aconitate hydratase: CCDC5180_1363. Alternatively: Citrate <=> Isocitrate (R01324, EC 4.2.1.3). Catalysed by aconitate hydratase: CCDC5180_1363.
3) Isocitrate => 2-Oxoglutarate. Isocitrate + NADP+ <=> Oxalosuccinate + NADPH + H+ (R01899, EC 1.1.1.42). Catalysed by isocitrate dehydrogenase: CCDC5180_0060, CCDC5180_3047. Then: Oxalosuccinate <=> 2-Oxoglutarate + CO2 (R00268, EC 1.1.1.42). Catalysed by isocitrate dehydrogenase: CCDC5180_0060, CCDC5180_3047. Alternatively: Isocitrate + NADP+ <=> 2-Oxoglutarate + CO2 + NADPH + H+ (R00267, EC 1.1.1.42). Catalysed by isocitrate dehydrogenase: CCDC5180_0060, CCDC5180_3047.
4) 2-Oxoglutarate + Enzyme N6-(lipoyl)lysine => [Dihydrolipoyllysine-residue succinyltransferase] S-succinyldihydrolipoyllysine. 2-Oxoglutarate + Thiamin diphosphate <=> 3-Carboxy-1-hydroxypropyl-ThPP + CO2 (R00621, EC 1.2.4.2). Catalysed by multifunctional 2-oxoglutarate metabolism enzyme: CCDC5180_1144. Then: 3-Carboxy-1-hydroxypropyl-ThPP + Enzyme N6-(lipoyl)lysine <=> [Dihydrolipoyllysine-residue succinyltransferase] S-succinyldihydrolipoyllysine + Thiamin diphosphate (R03316, EC 1.2.4.2). Catalysed by multifunctional 2-oxoglutarate metabolism enzyme: CCDC5180_1144. Alternatively: 2-Oxoglutarate + Enzyme N6-(lipoyl)lysine <=> [Dihydrolipoyllysine-residue succinyltransferase] S-succinyldihydrolipoyllysine + CO2 (R01700, EC 1.2.4.2). Catalysed by multifunctional 2-oxoglutarate metabolism enzyme: CCDC5180_1144.
5) [Dihydrolipoyllysine-residue succinyltransferase] S-succinyldihydrolipoyllysine => Succinyl-CoA + Enzyme N6-(dihydrolipoyl)lysine. Succinyl-CoA + Enzyme N6-(dihydrolipoyl)lysine <=> CoA + [Dihydrolipoyllysine-residue succinyltransferase] S-succinyldihydrolipoyllysine (R02570, EC 2.3.1.61). Catalysed by multifunctional 2-oxoglutarate metabolism enzyme: CCDC5180_1144.
6) Enzyme N6-(dihydrolipoyl)lysine => Enzyme N6-(lipoyl)lysine. Enzyme N6-(dihydrolipoyl)lysine + NAD+ <=> Enzyme N6-(lipoyl)lysine + NADH + H+ (R07618, EC 1.8.1.4). Catalysed by dihydrolipoyl dehydrogenase: CCDC5180_0427.
* Alternative to steps 4-5: 2-Oxoglutarate <=> Succinyl-CoA. 2 Reduced ferredoxin + Succinyl-CoA + CO2 + 2 H+ <=> 2 Oxidized ferredoxin + 2-Oxoglutarate + CoA (R01197, EC 1.2.7.11, 1.2.7.3). Catalysed by 2-oxoglutarate/2-oxoacid ferredoxin oxidoreductase subunit alpha: CCDC5180_2236; 2-oxoglutarate/2-oxoacid ferredoxin oxidoreductase subunit beta: CCDC5180_2235.
7) Succinyl-CoA <=> Succinate. ATP + Succinate + CoA <=> ADP + Orthophosphate + Succinyl-CoA (R00405, EC 6.2.1.5). Catalysed by succinyl-CoA synthetase alpha subunit: CCDC5180_0869; succinyl-CoA synthetase beta subunit: CCDC5180_0868.
8) Succinate <=> Fumarate. Quinone + Succinate <=> Hydroquinone + Fumarate (R02164, EC 1.3.5.1). Catalysed by succinate dehydrogenase flavoprotein subunit: CCDC5180_0230, CCDC5180_3028; succinate dehydrogenase iron-sulfur subunit: CCDC5180_0229, CCDC5180_3029; succinate dehydrogenase cytochrome b subunit: CCDC5180_3026; succinate dehydrogenase membrane anchor subunit: CCDC5180_3027; succinate dehydrogenase flavoprotein subunit: CCDC5180_1436; succinate dehydrogenase iron-sulfur subunit: CCDC5180_1437; succinate dehydrogenase subunit C: CCDC5180_1438; succinate dehydrogenase subunit D: CCDC5180_1439.
9) Fumarate <=> (S)-Malate. (S)-Malate <=> Fumarate + H2O (R01082, EC 4.2.1.2). Catalysed by fumarate hydratase, class II: CCDC5180_1006.
10) (S)-Malate => Oxaloacetate. (S)-Malate + NAD+ <=> Oxaloacetate + NADH + H+ (R00342, EC 1.1.1.37). Catalysed by malate dehydrogenase: CCDC5180_1139. Alternatively: (S)-Malate + Quinone <=> Oxaloacetate + Hydroquinone (R00361, EC 1.1.5.4). Catalysed by malate dehydrogenase (quinone): CCDC5180_2581.

## Glyoxylate cycle (module M00012, complete in this genome)
1) Acetyl-CoA + Oxaloacetate <=> Citrate. Reaction R00351 (CCDC5180_0814, CCDC5180_0821, CCDC5180_1036), as in step 1 of module M00009.
2) Citrate => cis-Aconitate. Reaction R01325 (CCDC5180_1363), as in step 2 of module M00009.
3) cis-Aconitate => Isocitrate. Reaction R01900 (CCDC5180_1363), as in step 2 of module M00009.
4) Isocitrate => Glyoxylate. Isocitrate <=> Succinate + Glyoxylate (R00479, EC 4.1.3.1). Catalysed by isocitrate/methylisocitrate lyase: CCDC5180_0431, CCDC5180_1748.
5) Acetyl-CoA + Glyoxylate <=> (S)-Malate. (S)-Malate + CoA <=> Acetyl-CoA + H2O + Glyoxylate (R00472, EC 2.3.3.9). Catalysed by malate synthase: CCDC5180_1674.
6) (S)-Malate <=> Oxaloacetate. Reaction R00342 (CCDC5180_1139), as in step 10 of module M00009.

## Glycine cleavage system (module M00621, complete in this genome)
1) Glycine + Lipoylprotein <=> [Protein]-S8-aminomethyldihydrolipoyllysine + CO2 (R03425, EC 1.4.4.2). Catalysed by glycine cleavage system P protein (glycine dehydrogenase): CCDC5180_1669.
2) [Protein]-S8-aminomethyldihydrolipoyllysine + Tetrahydrofolate <=> Dihydrolipoylprotein + 5,10-Methylenetetrahydrofolate + Ammonia (R04125, EC 2.1.2.10). Catalysed by glycine cleavage system T protein (aminomethyltransferase): CCDC5180_2019.
3) Dihydrolipoylprotein => Lipoylprotein. Dihydrolipoylprotein + NAD+ <=> Lipoylprotein + NADH + H+ (R03815, EC 1.8.1.4). Catalysed by dihydrolipoyl dehydrogenase: CCDC5180_0427.
4) From the substrate of step 2: Glycine + Tetrahydrofolate => Ammonia + 5,10-Methylenetetrahydrofolate. Glycine + Tetrahydrofolate + NAD+ <=> 5,10-Methylenetetrahydrofolate + Ammonia + CO2 + NADH + H+ (R01221, EC 1.4.1.27). Catalysed by glycine cleavage system P protein (glycine dehydrogenase): CCDC5180_1669; dihydrolipoyl dehydrogenase: CCDC5180_0427; glycine cleavage system T protein (aminomethyltransferase): CCDC5180_2019; glycine cleavage system H protein: CCDC5180_1663.

## Serine biosynthesis, glycerate-3P => serine (module M00020, complete in this genome)
1) 3-Phospho-D-glycerate => 3-Phosphonooxypyruvate. 3-Phospho-D-glycerate + NAD+ <=> 3-Phosphonooxypyruvate + NADH + H+ (R01513, EC 1.1.1.95). Catalysed by D-3-phosphoglycerate dehydrogenase / 2-oxoglutarate reductase: CCDC5180_0665, CCDC5180_2716.
2) 3-Phosphonooxypyruvate => O-Phospho-L-serine. O-Phospho-L-serine + 2-Oxoglutarate <=> 3-Phosphonooxypyruvate + L-Glutamate (R04173, EC 2.6.1.52). Catalysed by phosphoserine aminotransferase: CCDC5180_0808.
3) O-Phospho-L-serine => L-Serine. O-Phospho-L-serine + H2O <=> L-Serine + Orthophosphate (R00582, EC 3.1.3.3). Catalysed by phosphoserine phosphatase: CCDC5180_2764.

## Propanoyl-CoA metabolism, propanoyl-CoA => succinyl-CoA (module M00741, complete in this genome)
1) Propanoyl-CoA => (S)-Methylmalonyl-CoA. ATP + Propanoyl-CoA + HCO3- <=> ADP + Orthophosphate + (S)-Methylmalonyl-CoA (R01859, EC 6.4.1.3). Catalysed by propionyl-CoA carboxylase alpha subunit: CCDC5180_0889; acetyl-CoA/propionyl-CoA/long-chain acyl-CoA carboxylase, biotin carboxylase, biotin carboxyl carrier protein: CCDC5180_2994; acetyl-CoA/propionyl-CoA carboxylase carboxyl transferase subunit: CCDC5180_2056; propionyl-CoA/long-chain acyl-CoA carboxylase carboxyl transferase subunit: CCDC5180_2990.
2) (S)-Methylmalonyl-CoA => (R)-Methylmalonyl-CoA. (R)-Methylmalonyl-CoA <=> (S)-Methylmalonyl-CoA (R02765, EC 5.1.99.1). Catalysed by methylmalonyl-CoA/ethylmalonyl-CoA epimerase: CCDC5180_1216.
3) (R)-Methylmalonyl-CoA <=> Succinyl-CoA (R00833, EC 5.4.99.2). Catalysed by methylmalonyl-CoA mutase: CCDC5180_1380, CCDC5180_1381.

## Cysteine biosynthesis, serine => cysteine (module M00021, complete in this genome)
1) L-Serine => O-Acetyl-L-serine. L-Serine + Acetyl-CoA <=> O-Acetyl-L-serine + CoA (R00586, EC 2.3.1.30). Catalysed by serine O-acetyltransferase: CCDC5180_2132.
2) O-Acetyl-L-serine + Hydrogen sulfide => L-Cysteine. O-Acetyl-L-serine + Hydrogen sulfide <=> L-Cysteine + Acetate (R00897, EC 2.5.1.47). Catalysed by cysteine synthase: CCDC5180_2131, CCDC5180_3365.

## Phosphate acetyltransferase-acetate kinase pathway, acetyl-CoA => acetate (module M00579, complete in this genome)
1) Acetyl-CoA <=> Acetyl phosphate. Acetyl-CoA + Orthophosphate <=> CoA + Acetyl phosphate (R00230, EC 2.3.1.8). Catalysed by phosphate acetyltransferase: CCDC5180_0377.
2) Acetyl phosphate <=> Acetate. ATP + Acetate <=> ADP + Acetyl phosphate (R00315, EC 2.7.2.1). Catalysed by acetate kinase: CCDC5180_0378.

## Reductive pentose phosphate cycle (Calvin cycle) (module M00165, partly present)
1) CO2 + D-Ribulose 1,5-bisphosphate => 3-Phospho-D-glycerate. Reaction R00024. No gene is listed for this step.
2) 3-Phospho-D-glycerate <=> 3-Phospho-D-glyceroyl phosphate. Reaction R01512 (CCDC5180_1324), as in step 7 of module M00001.
3) 3-Phospho-D-glyceroyl phosphate <=> D-Glyceraldehyde 3-phosphate. Reaction R01061 (CCDC5180_1323), as in step 6 of module M00001.
4) D-Glyceraldehyde 3-phosphate <=> Glycerone phosphate. Reaction R01015 (CCDC5180_1325), as in step 5 of module M00001.
5) D-Glyceraldehyde 3-phosphate + Glycerone phosphate <=> D-Fructose 1,6-bisphosphate. Reaction R01068 (CCDC5180_0336), as in step 4 of module M00001.
6) D-Fructose 1,6-bisphosphate => D-Fructose 6-phosphate. D-Fructose 1,6-bisphosphate + H2O <=> D-Fructose 6-phosphate + Orthophosphate (R00762, EC 3.1.3.11). Catalysed by fructose-1,6-bisphosphatase II: CCDC5180_1007.
7) D-Fructose 6-phosphate + D-Glyceraldehyde 3-phosphate <=> D-Erythrose 4-phosphate + D-Xylulose 5-phosphate. Reaction R01067 (CCDC5180_1336), as in step 8 of module M00004.
8) D-Erythrose 4-phosphate + Glycerone phosphate => Sedoheptulose 1,7-bisphosphate. Sedoheptulose 1,7-bisphosphate <=> Glycerone phosphate + D-Erythrose 4-phosphate (R01829, EC 4.1.2.13). Catalysed by fructose-bisphosphate aldolase, class II: CCDC5180_0336.
9) From the product of step 7: D-Erythrose 4-phosphate + D-Fructose 6-phosphate <=> Sedoheptulose 7-phosphate + D-Glyceraldehyde 3-phosphate. Reaction R08575 (CCDC5180_1335), as in step 7 of module M00004.
10) From the product of step 8: Sedoheptulose 1,7-bisphosphate => Sedoheptulose 7-phosphate. Reaction R01845. No gene is listed for this step.
11) Sedoheptulose 7-phosphate + D-Glyceraldehyde 3-phosphate <=> D-Ribose 5-phosphate + D-Xylulose 5-phosphate. Reaction R01641 (CCDC5180_1336), as in step 6 of module M00004.
12) D-Ribose 5-phosphate <=> D-Ribulose 5-phosphate. Reaction R01056 (CCDC5180_2246), as in step 5 of module M00004.
13) From the product of step 11: D-Xylulose 5-phosphate <=> D-Ribulose 5-phosphate. Reaction R01529 (CCDC5180_1296), as in step 4 of module M00004.
14) D-Ribulose 5-phosphate => D-Ribulose 1,5-bisphosphate. Reaction R01523. No gene is listed for this step.

## Reductive citrate cycle (Arnon-Buchanan cycle) (module M00173, partly present)
1) Acetyl-CoA <=> Pyruvate. 2 Reduced ferredoxin + Acetyl-CoA + CO2 + 2 H+ <=> 2 Oxidized ferredoxin + Pyruvate + CoA (R01196, EC 1.2.7.11). Catalysed by 2-oxoglutarate/2-oxoacid ferredoxin oxidoreductase subunit alpha: CCDC5180_2236; 2-oxoglutarate/2-oxoacid ferredoxin oxidoreductase subunit beta: CCDC5180_2235.
2) Pyruvate => Phosphoenolpyruvate. ATP + Pyruvate + Orthophosphate <=> AMP + Phosphoenolpyruvate + Diphosphate (R00206, EC 2.7.9.1). Catalysed by pyruvate, orthophosphate dikinase: CCDC5180_1031.
3) Phosphoenolpyruvate => Oxaloacetate. Reaction R00345. No gene is listed for this step.
* Alternative to steps 2-3: Pyruvate => Oxaloacetate. ATP + Pyruvate + HCO3- <=> ADP + Orthophosphate + Oxaloacetate (R00344, EC 6.4.1.1). Catalysed by pyruvate carboxylase: CCDC5180_2689.
4) Oxaloacetate <=> (S)-Malate. Reaction R00342 (CCDC5180_1139), as in step 10 of module M00009.
5) (S)-Malate <=> Fumarate. Reaction R01082 (CCDC5180_1006), as in step 9 of module M00009.
6) Fumarate <=> Succinate. Reaction R02164 (CCDC5180_0230, CCDC5180_3028, CCDC5180_0229, CCDC5180_3029, CCDC5180_3026, CCDC5180_3027, CCDC5180_1436, CCDC5180_1437, CCDC5180_1438, CCDC5180_1439), as in step 8 of module M00009.
7) Succinate <=> Succinyl-CoA. Reaction R00405 (CCDC5180_0869, CCDC5180_0868), as in step 7 of module M00009.
8) Succinyl-CoA <=> 2-Oxoglutarate. Reaction R01197 (CCDC5180_2236, CCDC5180_2235), as in the alternative to steps 4-5 of module M00009.
9) 2-Oxoglutarate <=> Isocitrate. Reaction R00267 (CCDC5180_0060, CCDC5180_3047), as in step 3 of module M00009.
10) Isocitrate => cis-Aconitate. Reaction R01900 (CCDC5180_1363), as in step 2 of module M00009.
11) cis-Aconitate => Citrate. Reaction R01325 (CCDC5180_1363), as in step 2 of module M00009.
12) Citrate => (3S)-Citryl-CoA. Reaction R01322. No gene is listed for this step.
13) (3S)-Citryl-CoA => Oxaloacetate + Acetyl-CoA. Reaction R00354. No gene is listed for this step.

## Further reactions
* Acetyl-CoA => Malonyl-CoA. ATP + Acetyl-CoA + HCO3- <=> ADP + Orthophosphate + Malonyl-CoA (R00742, EC 6.4.1.2). Catalysed by acetyl-CoA/propionyl-CoA/long-chain acyl-CoA carboxylase, biotin carboxylase, biotin carboxyl carrier protein: CCDC5180_2994; acetyl-CoA/propionyl-CoA carboxylase carboxyl transferase subunit: CCDC5180_2056.
* 3-Hydroxypropionyl-CoA => Propenoyl-CoA. 3-Hydroxypropionyl-CoA <=> Propenoyl-CoA + H2O (R03045, EC 4.2.1.17). Catalysed by 3-hydroxyacyl-CoA dehydrogenase / enoyl-CoA hydratase / 3-hydroxybutyryl-CoA epimerase: CCDC5180_0788.
* Crotonoyl-CoA <=> (S)-3-Hydroxybutanoyl-CoA. (S)-3-Hydroxybutanoyl-CoA <=> Crotonoyl-CoA + H2O (R03026, EC 4.2.1.17). Catalysed by 3-hydroxyacyl-CoA dehydrogenase / enoyl-CoA hydratase / 3-hydroxybutyryl-CoA epimerase: CCDC5180_0788.
* (S)-3-Hydroxybutanoyl-CoA <=> Acetoacetyl-CoA. (S)-3-Hydroxybutanoyl-CoA + NAD+ <=> Acetoacetyl-CoA + NADH + H+ (R01975, EC 1.1.1.35). Catalysed by 3-hydroxyacyl-CoA dehydrogenase / enoyl-CoA hydratase / 3-hydroxybutyryl-CoA epimerase: CCDC5180_0788.
* Acetoacetyl-CoA <=> Acetyl-CoA. 2 Acetyl-CoA <=> CoA + Acetoacetyl-CoA (R00238, EC 2.3.1.9). Catalysed by acetyl-CoA C-acetyltransferase: CCDC5180_0225, CCDC5180_0787, CCDC5180_0836, CCDC5180_0984, CCDC5180_1217, CCDC5180_1702, CCDC5180_3216, CCDC5180_3239, CCDC5180_3249.
* (2S)-Ethylmalonyl-CoA <=> (2R)-Ethylmalonyl-CoA (R09979, EC 5.1.99.1). Catalysed by methylmalonyl-CoA/ethylmalonyl-CoA epimerase: CCDC5180_1216.
* Glycine => L-Serine. 5,10-Methylenetetrahydrofolate + Glycine + H2O <=> Tetrahydrofolate + L-Serine (R00945, EC 2.1.2.1). Catalysed by glycine hydroxymethyltransferase: CCDC5180_0064, CCDC5180_1001.
* (S)-Malate <=> Pyruvate. (S)-Malate + NAD+ <=> Pyruvate + CO2 + NADH + H+ (R00214, EC 1.1.1.38). Catalysed by malate dehydrogenase (oxaloacetate-decarboxylating): CCDC5180_2129.
* Acetate => Acetyl-CoA. ATP + Acetate + CoA <=> AMP + Diphosphate + Acetyl-CoA (R00235, EC 6.2.1.1). Catalysed by acetyl-CoA synthetase: CCDC5180_3347.
* 10-Formyltetrahydrofolate => 5,10-Methenyltetrahydrofolate. 5,10-Methenyltetrahydrofolate + H2O <=> 10-Formyltetrahydrofolate + H+ (R01655, EC 3.5.4.9). Catalysed by methylenetetrahydrofolate dehydrogenase (NADP+) / methenyltetrahydrofolate cyclohydrolase: CCDC5180_3061.
* 5,10-Methenyltetrahydrofolate => 5,10-Methylenetetrahydrofolate. 5,10-Methylenetetrahydrofolate + NADP+ <=> 5,10-Methenyltetrahydrofolate + NADPH (R01220, EC 1.5.1.5). Catalysed by methylenetetrahydrofolate dehydrogenase (NADP+) / methenyltetrahydrofolate cyclohydrolase: CCDC5180_3061.
* 3-Oxopropanoate => Acetyl-CoA. 3-Oxopropanoate + CoA + NAD+ <=> Acetyl-CoA + CO2 + NADH + H+ (R00705, EC 1.2.1.18, 1.2.1.27). Catalysed by malonate-semialdehyde dehydrogenase (acetylating) / methylmalonate-semialdehyde dehydrogenase: CCDC5180_0688.
* 3-Oxopropanoate => Acetyl-CoA. 3-Oxopropanoate + CoA + NADP+ <=> Acetyl-CoA + CO2 + NADPH + H+ (R00706, EC 1.2.1.18). Catalysed by malonate-semialdehyde dehydrogenase (acetylating) / methylmalonate-semialdehyde dehydrogenase: CCDC5180_0688.
* D-Ribose 5-phosphate <=> 5-Phospho-alpha-D-ribose 1-diphosphate. ATP + D-Ribose 5-phosphate <=> AMP + 5-Phospho-alpha-D-ribose 1-diphosphate (R01049, EC 2.7.6.1). Catalysed by ribose-phosphate pyrophosphokinase: CCDC5180_0932.
* 2-Methylcitrate => (Z)-But-2-ene-1,2,3-tricarboxylate. 2-Methylcitrate <=> (Z)-But-2-ene-1,2,3-tricarboxylate + H2O (R04424, EC 4.2.1.79). Catalysed by 2-methylcitrate dehydratase: CCDC5180_1035.
* Pyruvate => Acetyl-CoA. Pyruvate + CoA + NAD+ <=> Acetyl-CoA + CO2 + NADH + H+ (R00209, EC 1.2.1.104). Catalysed by pyruvate dehydrogenase E1 component: CCDC5180_2050; dihydrolipoyl dehydrogenase: CCDC5180_0427; pyruvate dehydrogenase E2 component (dihydrolipoyllysine-residue acetyltransferase): CCDC5180_2023.
* (S)-3-Hydroxybutanoyl-CoA <=> Acetoacetyl-CoA. (S)-3-Hydroxybutanoyl-CoA + NADP+ <=> Acetoacetyl-CoA + NADPH + H+ (R01976, EC 1.1.1.157). Catalysed by 3-hydroxybutyryl-CoA dehydrogenase: CCDC5180_0432, CCDC5180_1575.
* 2-Oxoglutarate => Succinyl-CoA. 2-Oxoglutarate + CoA + NAD+ <=> Succinyl-CoA + CO2 + NADH + H+ (R08549, EC 1.2.1.105). Catalysed by dihydrolipoyl dehydrogenase: CCDC5180_0427; multifunctional 2-oxoglutarate metabolism enzyme: CCDC5180_1144.
* alpha-D-Glucose 6-phosphate <=> beta-D-Fructose 6-phosphate (R02740, EC 5.3.1.9). Catalysed by glucose-6-phosphate isomerase: CCDC5180_0865.
* L-Serine => Ammonia + Pyruvate. L-Serine <=> Pyruvate + Ammonia (R00220, EC 4.3.1.17, 4.3.1.19). Catalysed by L-serine dehydratase: CCDC5180_0063; threonine dehydratase: CCDC5180_1443.
* Formaldehyde => Formate. S-(Hydroxymethyl)glutathione + NAD+ <=> S-Formylglutathione + NADH + H+ (R06983, EC 1.1.1.284). Catalysed by S-(hydroxymethyl)glutathione dehydrogenase / alcohol dehydrogenase: CCDC5180_0696.

## Modules complete in this genome
* Serine biosynthesis, glycerate-3P => serine (M00020)
* Cysteine biosynthesis, serine => cysteine (M00021)
* Citrate cycle, first carbon oxidation, oxaloacetate => 2-oxoglutarate (M00010)
* Citrate cycle, second carbon oxidation, 2-oxoglutarate => oxaloacetate (M00011)
* Glyoxylate cycle (M00012)
* Glycolysis, core module involving three-carbon compounds (M00002)
* Pentose phosphate pathway (Pentose phosphate cycle) (M00004)
* PRPP biosynthesis, ribose-5P => PRPP (M00005)
* Pentose phosphate pathway, oxidative phase, glucose-6P => ribulose-5P (M00006)
* Glycolysis (Embden-Meyerhof pathway), glucose => pyruvate (M00001)
* Pentose phosphate pathway, non-oxidative phase, fructose-6P => ribose-5P (M00007)
* Citrate cycle (TCA cycle, Krebs cycle) (M00009)
* Propanoyl-CoA metabolism, propanoyl-CoA => succinyl-CoA (M00741)
* Glycine cleavage system (M00621)
* Phosphate acetyltransferase-acetate kinase pathway, acetyl-CoA => acetate (M00579)
* Pyruvate oxidation, pyruvate => acetyl-CoA (M00307)
* Methylcitrate cycle (M00982)
